AGORA2 Escherichia coli CB7326: Lysine metabolism
Organism: Escherichia coli CB7326
21 reactions and 23 genes.

1. Lysine biosynthesis AAA pathway 2/AcetylCoA to Lysine
   N2-Acetyl-L-aminoadipyl-delta-phosphate + NADPH -> N2-Acetyl-L-aminoadipate semialdehyde + NADP+ + phosphate  (cytosol)
   Genes: ECCB7326_RS22065 or WP_000799956.1

2. N2-(D-1-carboxylethyl)-L-lysine:NADP+ oxidoreductase (L-lysine-forming)
   H2O + Lysopine + NADP+ <-> H+ + L-lysine + NADPH + Pyruvate  (cytosol)
   Genes: WP_001301911.1 or ECCB7326_RS02200

3. Lysine 2,3-aminomutase (EC 5.4.3.2)
   L-lysine <-> (3S)-3,6-Diaminohexanoate  (cytosol)
   Genes: ECCB7326_RS26420

4. lysine decarboxylase, EC 4.1.1.18
   H+ + L-lysine -> 1,5-Diaminopentane + CO2  (cytosol)
   Genes: (WP_001295380.1 or WP_000978640.1) or ECCB7326_RS26340 or ECCB7326_RS00845

5. Cadaverine aminotranferase
   1,5-Diaminopentane + 2-Oxoglutarate -> L-glutamate + H2O + H+ + Piperideine  (cytosol)

6. 5-aminopentanoate:2-oxoglutarate aminotransferase, EC 2.6.1.48
   5-Aminopentanoate + 2-Oxoglutarate <-> L-glutamate + 5-Oxopentanoate  (cytosol)

7. succinyldiaminopimelate transaminase, EC 2.6.1.17
   2-Oxoglutarate + N-Succinyl-LL-2,6-diaminoheptanedioate <-> L-glutamate + N-Succinyl-2-L-amino-6-oxoheptanedioate  (cytosol)
   Genes: 1005559.3.4132_8.peg

8. glutarate-semialdehyde:NAD+ oxidoreductase, EC 1.2.1.20
   H2O + NAD+ + 5-Oxopentanoate <-> Glutarate + 2 H+ + NADH  (cytosol)

9. glutaryl-CoA synthetase, EC 6.2.1.6
   ATP + CoA + Glutarate -> ADP + glutaryl-CoA(5-) + phosphate  (cytosol)

10. Piperideine dehydrogenase, EC 1.5.1
   2 H2O + NAD+ + Piperideine -> 5-Aminopentanoate + H+ + NADH  (cytosol)

11. Lysine racemase
   L-lysine <-> D-lysine  (cytosol)
   Genes: ECCB7326_RS24700 or ECCB7326_RS16570

12. D-2,6-Diaminohexanoic acid 5,6-aminomutase
   D-lysine <-> 2,5-Diaminohexanoate  (cytosol)
   Genes: WP_000045277.1

13. 4-hydroxy-tetrahydrodipicolinate synthase
   L-Aspartate 4-semialdehyde + Pyruvate <-> 4-hydroxy-tetrahydrodipicolinate + H2O + H+  (cytosol)
   Genes: 1005559.3.3233.peg

14. 4-hydroxy-tetrahydrodipicolinate reductase
   4-hydroxy-tetrahydrodipicolinate + H+ + NADH <-> H2O + NAD+ + 2,3,4,5-Tetrahydrodipicolinate  (cytosol)
   Genes: 1005559.3.8.peg

15. tetrahydrodipicolinate succinylase, EC 2.3.1.117
   H2O + Succinyl-CoA + 2,3,4,5-Tetrahydrodipicolinate -> CoA + N-Succinyl-2-L-amino-6-oxoheptanedioate  (cytosol)
   Genes: 1005559.3.151.peg

16. N-acetyl-L,L-diaminopimelate deacetylase, EC 3.5.1.47
   H2O + N6-Acetyl-LL-2,6-diaminoheptanedioate <-> LL-2,6-Diaminoheptanedioate + Acetate  (cytosol)
   Genes: 1005559.3.4687_17.peg

17. diaminopimelate epimerase, EC 5.1.1.7
   LL-2,6-Diaminoheptanedioate <-> meso-2,6-Diaminoheptanedioate  (cytosol)
   Genes: ECCB7326_RS24510 or WP_001160654.1

18. diaminopimelate decarboxylase, EC 4.1.1.20
   meso-2,6-Diaminoheptanedioate + H+ -> CO2 + L-lysine  (cytosol)
   Genes: 1005559.3.2923_21.peg or 1005559.3.4704_22.peg

19. HMR 6975, EC 2.1.1.43
   S-Adenosyl-L-methionine + Peptidyl-L-lysine -> Protein N6-Methyl-L-Lysine + S-Adenosyl-L-homocysteine  (cytosol)
   Genes: ECCB7326_RS16015

20. S-Adenosyl-L-Methionine:Cytochrome-C-L-Lysine N6-Methyltransferase, EC 2.1.1.43
   Protein N6-Methyl-L-Lysine + S-Adenosyl-L-methionine -> Protein N6,N6-dimethyl-L-lysine + S-Adenosyl-L-homocysteine  (cytosol)
   Genes: ECCB7326_RS16015

21. succinyl-diaminopimelate desuccinylase, EC 3.5.1.18
   H2O + N-Succinyl-LL-2,6-diaminoheptanedioate -> LL-2,6-Diaminoheptanedioate + Succinate  (cytosol)
   Genes: 1005559.3.3226.peg

Genes: 1005559.3.8.peg, 1005559.3.3233.peg, ECCB7326_RS22065, WP_000799956.1, WP_001301911.1, ECCB7326_RS02200, WP_000045277.1, 1005559.3.4687_17.peg, 1005559.3.2923_21.peg, 1005559.3.4704_22.peg, ECCB7326_RS24510, WP_001160654.1, ECCB7326_RS16015, ECCB7326_RS26420, WP_001295380.1, WP_000978640.1, ECCB7326_RS26340, ECCB7326_RS00845, ECCB7326_RS24700, ECCB7326_RS16570, 1005559.3.3226.peg, 1005559.3.4132_8.peg, 1005559.3.151.peg